Cardiolipin Biosynthesis CL(i-14:0/i-15:0/a-21:0/i-13:0)[rac] (PW538710)

Organism: Mus musculus
Category: Metabolic
Propagated by homology from PW450048

Reactions among these elements
1. Dihydroxyacetone phosphate + NADH => Glycerol 3-phosphate + NAD; catalysed by Glycerol-3-phosphate dehydrogenase [NAD(+)], cytoplasmic (Gpd1)
2. Isotetradecanoyl-CoA + Glycerol 3-phosphate => Coenzyme A + LysoPA(i-14:0/0:0); catalysed by Glycerol-3-phosphate acyltransferase
3. LysoPA(i-14:0/0:0) + Isopentadecanoyl-CoA => PA(i-14:0/i-15:0) + Coenzyme A; catalysed by 1-Acyl-sn-glycerol-3-phosphate acyltransferase epsilon
4. Cytidine triphosphate + PA(i-14:0/i-15:0) => Pyrophosphate + CDP-DG(i-14:0/i-15:0); catalysed by Phosphatidate cytidylyltransferase 2
5. CDP-DG(i-14:0/i-15:0) + Glycerol 3-phosphate => PGP(i-14:0/i-15:0) + Cytidine monophosphate; catalysed by CDP-diacylglycerol--glycerol-3-phosphate 3-phosphatidyltransferase, mitochondrial

Proteins
Glycerol-3-phosphate dehydrogenase [NAD(+)], cytoplasmic (Gpd1, P13707); Glycerol-3-phosphate dehydrogenase [NAD(+)], cytoplasmic (Gpd1, Q5DTS5); 1-Acyl-sn-glycerol-3-phosphate acyltransferase epsilon (Agpat5, Q9D1E8); 1-acyl-sn-glycerol-3-phosphate acyltransferase epsilon (Agpat5, Q8CGN6); Phosphatidate cytidylyltransferase 2 (Cds2, Q99L43); Phosphatidate cytidylyltransferase 2 (Cds2, Q6NSU1); CDP-diacylglycerol--glycerol-3-phosphate 3-phosphatidyltransferase, mitochondrial (Pgs1, Q8BHF7); CDP-diacylglycerol--glycerol-3-phosphate 3-phosphatidyltransferase, mitochondrial (Pgs1, Q8R4R7); Phosphatidylglycerophosphatase and protein-tyrosine phosphatase 1 (Ptpmt1, Q66GT5); Phosphatidylglycerophosphatase and protein-tyrosine phosphatase 1 (Ptpmt1, Q9D622); Glycerol-3-phosphate acyltransferase; Cardiolipin synthase

Genes in the diagram
Gpam, Crls1

Metabolites
CDP-DG(a-21:0/i-13:0); CDP-DG(i-14:0/i-15:0); Coenzyme A; Cytidine monophosphate; Cytidine triphosphate; Dihydroxyacetone phosphate; Glycerol 3-phosphate; Hydrogen Ion; Isopentadecanoyl-CoA; Isotetradecanoyl-CoA; LysoPA(i-14:0/0:0); NAD; NADH; PA(i-14:0/i-15:0); PG(16:0/16:0); PGP(i-14:0/i-15:0); Phosphate; Pyrophosphate; Water

Summary
Cardiolipin (CL) is an important component of the inner mitochondrial membrane where it constitutes about 20% of the total lipid composition. It is essential for the optimal function of numerous enzymes that are involved in mitochondrial energy metabolism (Wikipedia). Cardiolipin biosynthesis occurs mainly in the mitochondria, but there also exists an alternative synthesis route for CDP-diacylglycerol that takes place in the endoplasmic reticulum. This second route may supplement this pathway. All membrane-localized enzymes are coloured dark green in the image. First, dihydroxyacetone phosphate (or glycerone phosphate) from glycolysis is used by the cytosolic enzyme glycerol-3-phosphate dehydrogenase [NAD(+)] to synthesize sn-glycerol 3-phosphate. Second, the mitochondrial outer membrane enzyme glycerol-3-phosphate acyltransferase esterifies an acyl-group to the sn-1 position of sn-glycerol 3-phosphate to form 1-acyl-sn-glycerol 3-phosphate (lysophosphatidic acid or LPA). Third, the enzyme 1-acyl-sn-glycerol-3-phosphate acyltransferase converts LPA into phosphatidic acid (PA or 1,2-diacyl-sn-glycerol 3-phosphate) by esterifying an acyl-group to the sn-2 position of the glycerol backbone. PA is then transferred to the inner mitochondrial membrane to continue cardiolipin synthesis. Fourth, magnesium-dependent phosphatidate cytidylyltransferase catalyzes the conversion of PA into CDP-diacylglycerol. Fifth, CDP-diacylglycerol--glycerol-3-phosphate 3-phosphatidyltransferase synthesizes phosphatidylglycerophosphate (PGP). Sixth, phosphatidylglycerophosphatase and protein-tyrosine phosphatase dephosphorylates PGP to form phosphatidylglycerol (PG). Last, cardiolipin synthase catalyzes the synthesis of cardiolipin by transferring a phosphatidyl group from a second CDP-diacylglycerol to PG. It requires a divalent metal cation cofactor.